Carnitine shuttle (cytosolic) in Homo sapiens
Subsystem of blankName (saracardoso/Metabolic_Models), a genome-scale metabolic model of Homo sapiens. It holds 56 reactions and 3 genes.

1. MAR02591, EC 2.3.1.21
   CoA + O-acetylcarnitine => acetyl-CoA + L-carnitine  (cytosol)
   Genes: CPT1A or CPT1C or CPT1B
   Evidence: PMID 14598172, 2351134, 6361812, 8132483 Closed in the default model.

2. MAR00159, EC 2.3.1.21
   butyryl-CoA + L-carnitine => CoA + O-butanoylcarnitine  (cytosol)
   Genes: CPT1A or CPT1C or CPT1B
   Evidence: PMID 12133002, 4475632, 5810070 Closed in the default model.

3. MAR02599, EC 2.3.1.21
   CoA + malonyl-carnitin <=> L-carnitine + malonyl-CoA  (cytosol)
   Genes: CPT1A or CPT1C or CPT1B
   Evidence: PMID 1735445, 1988962, 2355017, 6361812, 7892212

4. MAR02605, EC 2.3.1.21
   CoA + tridecanoylcarnitine <=> L-carnitine + tridecanoyl-CoA  (cytosol)
   Genes: CPT1A or CPT1C or CPT1B

5. MAR02611, EC 2.3.1.21
   (9E)-tetradecenoyl-CoA + L-carnitine <=> CoA + tetradecenoylcarnitine(5)  (cytosol)
   Genes: CPT1A or CPT1C or CPT1B

6. MAR02614, EC 2.3.1.21
   (7Z)-tetradecenoyl-CoA + L-carnitine <=> CoA + tetradecenoylcarnitine(7)  (cytosol)
   Genes: CPT1A or CPT1C or CPT1B

7. MAR02620, EC 2.3.1.21
   5-tetradecenoyl-CoA + L-carnitine <=> CoA + tetradecenoylcarnitine(9)  (cytosol)
   Genes: CPT1A or CPT1C or CPT1B

8. MAR02623, EC 2.3.1.21
   CoA + pentadecanoylcarnitine <=> L-carnitine + pentadecanoyl-CoA  (cytosol)
   Genes: CPT1A or CPT1C or CPT1B

9. MAR02633, EC 2.3.1.21
   7-hexadecenoyl-CoA + L-carnitine => CoA + hexadecenoylcarnitine(9)  (cytosol)
   Genes: CPT1A or CPT1C or CPT1B Closed in the default model.

10. MAR02636, EC 2.3.1.21
   CoA + palmitoleoyl-carnitine <=> L-carnitine + palmitoleoyl-CoA  (cytosol)
   Genes: CPT1A or CPT1C or CPT1B
   Evidence: PMID 1735445, 1988962, 2355017, 6361812, 7892212

11. MAR02642, EC 2.3.1.21
   CoA + heptadecanoylcarnitine <=> heptadecanoyl-CoA + L-carnitine  (cytosol)
   Genes: CPT1A or CPT1C or CPT1B

12. MAR02648, EC 2.3.1.21
   (10Z)-heptadecenoyl-CoA + L-carnitine <=> CoA + heptadecenoylcarnitine(7)  (cytosol)
   Genes: CPT1A or CPT1C or CPT1B

13. MAR02651, EC 2.3.1.21
   9-heptadecenoyl-CoA + L-carnitine <=> CoA + heptadecenoylcarnitine(8)  (cytosol)
   Genes: CPT1A or CPT1C or CPT1B

14. MAR02654, EC 2.3.1.21
   CoA + stearoylcarnitine <=> L-carnitine + stearoyl-CoA  (cytosol)
   Genes: CPT1A or CPT1C or CPT1B

15. MAR02657, EC 2.3.1.21
   (13Z)-octadecenoyl-CoA + L-carnitine => CoA + octadecenoylcarnitine(5)  (cytosol)
   Genes: CPT1A or CPT1C or CPT1B Closed in the default model.

16. MAR02660, EC 2.3.1.21
   CoA + octadecenoylcarnitine(7) <=> cis-vaccenoyl-CoA + L-carnitine  (cytosol)
   Genes: CPT1A or CPT1C or CPT1B

17. MAR02663, EC 2.3.1.21
   CoA + L-oleoylcarnitine <=> L-carnitine + oleoyl-CoA  (cytosol)
   Genes: CPT1A or CPT1C or CPT1B
   Evidence: PMID 1735445, 1988962, 2355017, 6361812, 7892212

18. MAR02666, EC 2.3.1.21
   (9E)-octadecenoyl-CoA + L-carnitine => (9E)-octadecenoylcarnitine + CoA  (cytosol)
   Genes: CPT1A or CPT1C or CPT1B Closed in the default model.

19. MAR02669, EC 2.3.1.21
   (7Z)-octadecenoyl-CoA + L-carnitine <=> CoA + octadecenoylcarnitine(11)  (cytosol)
   Genes: CPT1A or CPT1C or CPT1B

20. MAR02672, EC 2.3.1.21
   (6Z,9Z)-octadecadienoyl-CoA + L-carnitine => (6Z,9Z)-octadecadienoylcarnitine + CoA  (cytosol)
   Genes: CPT1A or CPT1C or CPT1B Closed in the default model.

21. MAR02675, EC 2.3.1.21
   CoA + nonadecanoylcarnitine <=> L-carnitine + nonadecanoyl-CoA  (cytosol)
   Genes: CPT1A or CPT1C or CPT1B

22. MAR02678, EC 2.3.1.21
   CoA + eicosanoylcarnitine <=> eicosanoyl-CoA + L-carnitine  (cytosol)
   Genes: CPT1A or CPT1C or CPT1B

23. MAR02681, EC 2.3.1.21
   (13Z)-eicosenoyl-CoA + L-carnitine <=> CoA + eicosenoylcarnitine(7)  (cytosol)
   Genes: CPT1A or CPT1C or CPT1B

24. MAR02684, EC 2.3.1.21
   (11Z)-eicosenoyl-CoA + L-carnitine <=> CoA + eicosenoylcarnitine(9)  (cytosol)
   Genes: CPT1A or CPT1C or CPT1B

25. MAR02687, EC 2.3.1.21
   9-eicosenoyl-CoA + L-carnitine <=> CoA + eicosenoylcarnitine(11)  (cytosol)
   Genes: CPT1A or CPT1C or CPT1B

26. MAR02690, EC 2.3.1.21
   (8Z,11Z)-eicosadienoyl-CoA + L-carnitine <=> (8Z,11Z)-eicosadienoylcarnitine + CoA  (cytosol)
   Genes: CPT1A or CPT1C or CPT1B

27. MAR02693, EC 2.3.1.21
   (5Z,8Z,11Z)-eicosatrienoyl-CoA + L-carnitine <=> (5Z,8Z,11Z)-eicosatrienoylcarnitine + CoA  (cytosol)
   Genes: CPT1A or CPT1C or CPT1B

28. MAR02699, EC 2.3.1.21
   CoA + heneicosanoylcarnitine <=> heneicosanoyl-CoA + L-carnitine  (cytosol)
   Genes: CPT1A or CPT1C or CPT1B

29. MAR02702, EC 2.3.1.21
   CoA + docosanoylcarnitine <=> docosanoyl-CoA + L-carnitine  (cytosol)
   Genes: CPT1A or CPT1C or CPT1B

30. MAR02705, EC 2.3.1.21
   (13Z)-docosenoyl-CoA + L-carnitine <=> CoA + docosenoylcarnitine  (cytosol)
   Genes: CPT1A or CPT1C or CPT1B

31. MAR02708, EC 2.3.1.21
   (11Z)-docosenoyl-CoA + L-carnitine <=> CoA + docosenoylcarnitine(11)  (cytosol)
   Genes: CPT1A or CPT1C or CPT1B

32. MAR02711, EC 2.3.1.21
   CoA + octadecatrienoylcarnitine <=> L-carnitine + linolenoyl-CoA  (cytosol)
   Genes: CPT1A or CPT1C or CPT1B

33. MAR02714, EC 2.3.1.21
   (6Z,9Z,12Z,15Z)-octadecatetraenoyl-CoA + L-carnitine <=> (6Z,9Z,12Z,15Z)-octadecatetraenoylcarnitine + CoA  (cytosol)
   Genes: CPT1A or CPT1C or CPT1B

34. MAR02717, EC 2.3.1.21
   (8Z,11Z,14Z,17Z)-eicosatetraenoyl-CoA + L-carnitine <=> (8Z,11Z,14Z,17Z)-eicosatetraenoylcarnitine + CoA  (cytosol)
   Genes: CPT1A or CPT1C or CPT1B

35. MAR02720, EC 2.3.1.21
   (5Z,8Z,11Z,14Z,17Z)-eicosapentaenoyl-CoA + L-carnitine <=> (5Z,8Z,11Z,14Z,17Z)-eicosapentaenoylcarnitine + CoA  (cytosol)
   Genes: CPT1A or CPT1C or CPT1B

36. MAR02726, EC 2.3.1.21
   (7Z,10Z,13Z,16Z,19Z)-docosapentaenoyl-CoA + L-carnitine <=> (7Z,10Z,13Z,16Z,19Z)-docosapentaenoylcarnitine + CoA  (cytosol)
   Genes: CPT1A or CPT1C or CPT1B

37. MAR02730, EC 2.3.1.21
   (4Z,7Z,10Z,13Z,16Z,19Z)-docosahexaenoyl-CoA + L-carnitine <=> CoA + docosahexaenoylcarnitine  (cytosol)
   Genes: CPT1A or CPT1C or CPT1B

38. MAR02733, EC 2.3.1.21
   (11Z,14Z,17Z)-eicosatrienoyl-CoA + L-carnitine <=> (11Z,14Z,17Z)-eicosatrienoylcarnitine + CoA  (cytosol)
   Genes: CPT1A or CPT1C or CPT1B

39. MAR02736, EC 2.3.1.21
   13,16,19-docosatrienoyl-CoA + L-carnitine <=> 13,16,19-docosatrienoylcarnitine + CoA  (cytosol)
   Genes: CPT1A or CPT1C or CPT1B

40. MAR02739, EC 2.3.1.21
   10,13,16,19-docosatetraenoyl-CoA + L-carnitine <=> 10,13,16,19-docosatetraenoylcarnitine + CoA  (cytosol)
   Genes: CPT1A or CPT1C or CPT1B

41. MAR02742, EC 2.3.1.21
   CoA + linoleic-carnitine <=> L-carnitine + linoleoyl-CoA  (cytosol)
   Genes: CPT1A or CPT1C or CPT1B
   Evidence: PMID 1735445, 1988962, 2355017, 6361812, 7892212

42. MAR02746, EC 2.3.1.21
   CoA + gamma-linolenoylcarnitine <=> gamma-linolenoyl-CoA + L-carnitine  (cytosol)
   Genes: CPT1A or CPT1C or CPT1B

43. MAR02752, EC 2.3.1.21
   CoA + eicosatrienoylcarnitine <=> dihomo-gamma-linolenoyl-CoA + L-carnitine  (cytosol)
   Genes: CPT1A or CPT1C or CPT1B

44. MAR02755, EC 2.3.1.21
   arachidonyl-carnitine + CoA <=> arachidonyl-CoA + L-carnitine  (cytosol)
   Genes: CPT1A or CPT1C or CPT1B
   Evidence: PMID 1735445, 1988962, 2355017, 6361812, 7892212

45. MAR02759, EC 2.3.1.21
   (7Z,10Z,13Z,16Z)-docosatetraenoyl-CoA + L-carnitine <=> CoA + ocosatetraenoylcarnitine  (cytosol)
   Genes: CPT1A or CPT1C or CPT1B

46. MAR02762, EC 2.3.1.21
   (4Z,7Z,10Z,13Z,16Z)-docosapentaenoyl-CoA + L-carnitine <=> (4Z,7Z,10Z,13Z,16Z)-docosapentaenoylcarnitine + CoA  (cytosol)
   Genes: CPT1A or CPT1C or CPT1B

47. MAR02768, EC 2.3.1.21
   (11Z,14Z)-eicosadienoyl-CoA + L-carnitine <=> CoA + eicosadienoylcarnitine  (cytosol)
   Genes: CPT1A or CPT1C or CPT1B

48. MAR02771, EC 2.3.1.21
   (13Z,16Z)-docosadienoyl-CoA + L-carnitine <=> (13Z,16Z)-docosadienoylcarnitine + CoA + H+  (cytosol)
   Genes: CPT1A or CPT1C or CPT1B

49. MAR02774, EC 2.3.1.21
   10,13,16-docosatrienoyl-CoA + L-carnitine <=> 10,13,16-docosatrienoylcarnitine + CoA  (cytosol)
   Genes: CPT1A or CPT1C or CPT1B

50. MAR02877, EC 2.3.1.21
   12,15,18,21-tetracosatetraenoyl-CoA + L-carnitine <=> 12,15,18,21-tetracosatetraenoylcarnitine + CoA  (cytosol)
   Genes: CPT1A or CPT1C or CPT1B

51. MAR03032, EC 2.3.1.21
   CoA + L-octanoylcarnitine <=> L-carnitine + octanoyl-CoA  (cytosol)
   Genes: CPT1A or CPT1C or CPT1B
   Evidence: PMID 1735445, 1988962, 2355017, 6361812, 7892212

52. MAR03521
   4(R),8-dimethyl-nonanoyl-CoA + L-carnitine <=> 4,8-dimethylnonanoylcarnitine + CoA  (cytosol)

53. MAR02594, EC 2.3.1.21
   CoA + O-propanoylcarnitine => L-carnitine + propanoyl-CoA  (cytosol)
   Genes: CPT1A or CPT1C or CPT1B
   Evidence: PMID 12133002, 4475632, 5810070 Closed in the default model.

54. MAR02602, EC 2.3.1.21
   CoA + dodecanoylcarnitine => lauroyl-CoA + L-carnitine  (cytosol)
   Genes: CPT1A or CPT1C or CPT1B Closed in the default model.

55. MAR02608, EC 2.3.1.21
   CoA + tetradecanoylcarnitine => L-carnitine + myristoyl-CoA  (cytosol)
   Genes: CPT1A or CPT1C or CPT1B Closed in the default model.

56. MAR02626, EC 2.3.1.21
   CoA + L-palmitoylcarnitine => L-carnitine + palmitoyl-CoA  (cytosol)
   Genes: CPT1A or CPT1C or CPT1B
   Evidence: PMID 1735445, 1988962, 2355017, 6361812, 7892212, 14517221, 9691089, 11790793, 14711372, 11356169, 9344464 Closed in the default model.

Genes: CPT1A, CPT1C, CPT1B